Pathway: Sulfur metabolism - Oryza sativa japonica (Japanese rice) (RAPDB)
KEGG pathway dosa00920
Organism: Oryza sativa japonica (Japanese rice) (RAPDB) (Eukaryotes > Plants > Monocots > Grass family)
Genes are placed on KEGG's reference pathway by orthology. The organism may not use every step.
Class: Metabolism > Energy metabolism

Sulfur is an essential element for life and the metabolism of organic sulfur compounds plays an important role in the global sulfur cycle. Sulfur occurs in various oxidation states ranging from +6 in sulfate to -2 in sulfide (H2S). Sulfate reduction can occur in both an energy consuming assimilatory pathway and an energy producing dissimilatory pathway. The assimilatory pathway, which is found in a wide range of organisms, produces reduced sulfur compounds for the biosynthesis of S-containing amino acids and does not lead to direct excretion of sulfide. In the dissimilatory pathway, which is restricted to obligatory anaerobic bacterial and archaeal lineages, sulfate (or sulfur) is the terminal electron acceptor of the respiratory chain producing large quantities of inorganic sulfide. Both pathways start from the activation of sulfate by reaction with ATP to form adenylyl sulfate (APS). In the assimilatory pathway APS is converted to 3'-phosphoadenylyl sulfate (PAPS) and then reduced to sulfite, and sulfite is further reduced to sulfide by the assimilatory sulfite reductase. In the dissimilatory pathway APS is directly reduced to sulfite, and sulfite is further reduced to sulfide by the dissimilatory sulfite reductase. The capacity for oxidation of sulfur is quite widespread among bacteria and archaea, comprising phototrophs and chemolithoautotrophs. The SOX (sulfur-oxidation) system is a well-known sulfur oxidation pathway and is found in both photosynthetic and non-photosynthetic sulfur-oxidizing bacteria. Green sulfur bacteria and purple sulfur bacteria carry out anoxygenic photosynthesis with reduced sulfur compounds such as sulfide and elemental sulfur, as well as thiosulfate (in some species with the SOX system), as the electron donor for photoautotrophic growth. In some chemolithoautotrophic sulfur oxidizers (such as Thiobacillus denitrificans), it has been suggested that dissimilatory sulfur reduction enzymes operate in the reverse direction, forming a sulfur oxidation pathway from sulfite to APS and then to sulfate.

Assimilatory sulfate reduction, plants, sulfate => H2S (module M00987, complete in this genome)
1) Sulfate <=> Adenylyl sulfate. ATP + Sulfate <=> Diphosphate + Adenylyl sulfate (R00529, EC 2.7.7.4). Catalysed by 3'-phosphoadenosine 5'-phosphosulfate synthase: (RAP-DB) Os03g0743900 (Os03g0743900).
2) Adenylyl sulfate => Sulfite. AMP + Sulfite + Glutathione disulfide <=> Adenylyl sulfate + 2 Glutathione (R05717, EC 1.8.4.9). Catalysed by adenylyl-sulfate reductase (glutathione): Os07g0509800.
3) Sulfite <=> Hydrogen sulfide. Hydrogen sulfide + 6 Oxidized ferredoxin + 3 H2O <=> Sulfite + 6 Reduced ferredoxin + 6 H+ (R00859, EC 1.8.7.1). Catalysed by sulfite reductase (ferredoxin): Os05g0503300.

Cysteine biosynthesis, serine => cysteine (module M00021, complete in this genome)
1) L-Serine => O-Acetyl-L-serine. L-Serine + Acetyl-CoA <=> O-Acetyl-L-serine + CoA (R00586, EC 2.3.1.30). Catalysed by serine O-acetyltransferase: Os01g0720700, (RAP-DB) Os03g0133900 (Os03g0133900), (RAP-DB) Os03g0185000 (Os03g0185000), (RAP-DB) Os03g0196600 (Os03g0196600), (RAP-DB) Os05g0533500 (Os05g0533500).
2) O-Acetyl-L-serine + Hydrogen sulfide => L-Cysteine. O-Acetyl-L-serine + Hydrogen sulfide <=> L-Cysteine + Acetate (R00897, EC 2.5.1.47). Catalysed by cysteine synthase: (RAP-DB) Os01g0978100 (Os01g0978100), (RAP-DB) Os03g0215800 (Os03g0215800), (RAP-DB) Os03g0747800 (Os03g0747800), (RAP-DB) Os06g0149700 (Os06g0149700), (RAP-DB) Os06g0149900 (Os06g0149900), (RAP-DB) Os06g0564500 (Os06g0564500), (RAP-DB) Os06g0564700 (Os06g0564700), (RAP-DB) Os12g0625000 (Os12g0625000); L-3-cyanoalanine synthase/ cysteine synthase: (RAP-DB) Os04g0165700 (Os04g0165700).

Further reactions
  Adenylyl sulfate => 3'-Phosphoadenylyl sulfate. ATP + Adenylyl sulfate <=> ADP + 3'-Phosphoadenylyl sulfate (R00509, EC 2.7.1.25). Catalysed by adenylylsulfate kinase: (RAP-DB) Os07g0573100 (Os07g0573100), (RAP-DB) Os11g0634800 (Os11g0634800); 3'-phosphoadenosine 5'-phosphosulfate synthase: (RAP-DB) Os03g0743900.
  Sulfate <=> Adenylyl sulfate. ADP + Sulfate <=> Orthophosphate + Adenylyl sulfate (R00530, EC 2.7.7.5). Catalysed by sulfate adenylyltransferase (ADP) / adenylylsulfatase: Os04g0535400.
  Adenylyl sulfate => Sulfate. Adenylyl sulfate + H2O <=> AMP + Sulfate (R00531, EC 3.6.2.1). Catalysed by sulfate adenylyltransferase (ADP) / adenylylsulfatase: Os04g0535400.
  3'-Phosphoadenylyl sulfate => Adenylyl sulfate. 3'-Phosphoadenylyl sulfate + H2O <=> Adenylyl sulfate + Orthophosphate (R00508, EC 3.1.3.7). Catalysed by 3'(2'), 5'-bisphosphate nucleotidase: Os02g0805500, Os07g0558200, Os07g0558300; 3'(2'), 5'-bisphosphate nucleotidase / inositol polyphosphate 1-phosphatase: Os12g0183200, Os12g0183300.
  Sulfite => Sulfate. Sulfite + Oxygen + H2O <=> Sulfate + Hydrogen peroxide (R00533, EC 1.8.3.1). Catalysed by sulfite oxidase: Os08g0530400, Os12g0442800.
  S-Sulfanylglutathione => Sulfite. S-Sulfanylglutathione + Oxygen + H2O <=> Glutathione + Sulfite (R08678, EC 1.13.11.18). Catalysed by sulfur dioxygenase: Os01g0667200.
  Methanethiol => Hydrogen sulfide. Methanethiol + Oxygen + H2O <=> Hydrogen sulfide + Formaldehyde + Hydrogen peroxide (R01851, EC 1.8.3.4). Catalysed by methanethiol oxidase: Os01g0916400.
  Thiosulfate => Sulfite. Thiosulfate + Cyanide ion <=> Sulfite + Thiocyanate (R01931, EC 2.8.1.1). Catalysed by thiosulfate/3-mercaptopyruvate sulfurtransferase: (RAP-DB) Os02g0167100 (Os02g0167100), (RAP-DB) Os12g0608600 (Os12g0608600).

Modules complete in this genome
  Cysteine biosynthesis, serine => cysteine (M00021)
  Assimilatory sulfate reduction, plants, sulfate => H2S (M00987)
